One subsystem of GCF_001421705 (apachecolab/GEM-Generation-Pipeline), a genome-scale metabolic model of an organism or community that the file does not name: 29 reactions and 34 genes.
The model file names no subsystems; reactions are grouped by the subsystem or pathway that their identifiers have in BiGG, VMH, KEGG or MetaCyc, so a group may be only a fragment of its pathway.

1. Phosphoribosylaminoimidazole carboxylase (mutase rxn), EC 5.4.99.18
   5-amino-1-(5-phospho-D-ribosyl)imidazole-4-carboxylate <-> 5-phosphoribosyl-5-carboxyaminoimidazole  (cytosol)
   Genes: WP_055836719.1

2. Aspartate carbamoyltransferase, EC 2.1.3.2
   L-Aspartate + Carbamoyl phosphate -> N-Carbamoyl-L-aspartate + H+ + Phosphate  (cytosol)
   Genes: WP_055835000.1 or (WP_055834997.1 and WP_055835000.1)

3. Dihydroorotase, EC 3.5.2.3
   (S)-Dihydroorotate + H2O <-> N-Carbamoyl-L-aspartate + H+  (cytosol)
   Genes: WP_055834997.1 or WP_055836151.1 or WP_055840664.1 or WP_055841643.1

4. CTP synthase (glutamine), EC 6.3.4.2
   ATP + L-Glutamine + H2O + UTP -> ADP + CTP + L-Glutamate + 2 H+ + Phosphate  (cytosol)
   Genes: WP_055833626.1

5. Dihydoorotic acid dehydrogenase (quinone8)
   (S)-Dihydroorotate + Ubiquinone-8 -> Orotate + Ubiquinol-8  (cytosol)
   Genes: WP_055837989.1

6. Orotate phosphoribosyltransferase, EC 2.4.2.10
   Orotidine 5'-phosphate + Diphosphate <-> Orotate + 5-Phospho-alpha-D-ribose 1-diphosphate  (cytosol)
   Genes: WP_055837576.1 or WP_055838926.1

7. Glutamine phosphoribosyldiphosphate amidotransferase, EC 2.4.2.14
   L-Glutamine + H2O + 5-Phospho-alpha-D-ribose 1-diphosphate -> L-Glutamate + Diphosphate + 5-Phospho-beta-D-ribosylamine  (cytosol)
   Genes: WP_055842238.1

8. Phosphoribosylglycinamide synthase, EC 6.3.4.13
   ATP + Glycine + 5-Phospho-beta-D-ribosylamine <-> ADP + N1-(5-Phospho-D-ribosyl)glycinamide + H+ + Phosphate  (cytosol)
   Genes: WP_055838086.1

9. Phosphoribosylglycinamide formyltransferase, EC 2.1.2.2
   10-Formyltetrahydrofolate + N1-(5-Phospho-D-ribosyl)glycinamide <-> N2-Formyl-N1-(5-phospho-D-ribosyl)glycinamide + H+ + 5,6,7,8-Tetrahydrofolate  (cytosol)
   Genes: WP_055835589.1 or WP_055836425.1

10. Phosphoribosylformylglycinamidine synthase, EC 6.3.5.3
   ATP + N2-Formyl-N1-(5-phospho-D-ribosyl)glycinamide + L-Glutamine + H2O -> ADP + 2-(Formamido)-N1-(5-phospho-D-ribosyl)acetamidine + L-Glutamate + 2 H+ + Phosphate  (cytosol)
   Genes: WP_055838416.1

11. Phosphoribosylaminoimidazole synthase, EC 6.3.3.1
   ATP + 2-(Formamido)-N1-(5-phospho-D-ribosyl)acetamidine -> ADP + 5-amino-1-(5-phospho-D-ribosyl)imidazole + H+ + Phosphate  (cytosol)
   Genes: WP_055842346.1

12. Phosphoribosylaminoimidazole carboxylase, EC 6.3.4.18
   5-amino-1-(5-phospho-D-ribosyl)imidazole + ATP + Bicarbonate -> 5-phosphoribosyl-5-carboxyaminoimidazole + ADP + H+ + Phosphate  (cytosol)
   Genes: WP_082448109.1

13. Phosphoribosylaminoimidazolecarboxamide formyltransferase, EC 2.1.2.3
   10-Formyltetrahydrofolate + 5-Amino-1-(5-Phospho-D-ribosyl)imidazole-4-carboxamide <-> 5-Formamido-1-(5-phospho-D-ribosyl)imidazole-4-carboxamide + 5,6,7,8-Tetrahydrofolate  (cytosol)
   Genes: WP_055835051.1

14. IMP cyclohydrolase, EC 2.1.2.3, 3.5.4.10
   H2O + IMP <-> 5-Formamido-1-(5-phospho-D-ribosyl)imidazole-4-carboxamide  (cytosol)
   Genes: WP_055835051.1

15. GAR transformylase-T, EC 2.1.2.-
   ATP + Formate + N1-(5-Phospho-D-ribosyl)glycinamide -> ADP + N2-Formyl-N1-(5-phospho-D-ribosyl)glycinamide + H+ + Phosphate  (cytosol)
   Genes: WP_055836425.1

16. Dihydroorotic acid (menaquinone-8)
   (S)-Dihydroorotate + Menaquinone 8 -> Menaquinol 8 + Orotate  (cytosol)
   Genes: WP_055837989.1

17. Dihydoorotic acid dehydrogenase  irreversible, EC 1.3.99.11
   (S)-Dihydroorotate + O2 -> Hydrogen peroxide + Orotate  (cytosol)
   Genes: WP_201781817.1

18. Orotidine-5'-phosphate decarboxylase, EC 4.1.1.23
   H+ + Orotidine 5'-phosphate -> CO2 + UMP  (cytosol)
   Genes: WP_055836700.1

19. Phosphoribosylaminoimidazolesuccinocarboxamide synthase, EC 6.3.2.6
   5-amino-1-(5-phospho-D-ribosyl)imidazole-4-carboxylate + L-Aspartate + ATP -> (S)-2-[5-Amino-1-(5-phospho-D-ribosyl)imidazole-4-carboxamido]succinate + ADP + H+ + Phosphate  (cytosol)
   Genes: WP_156362552.1

20. Adenylosuccinate lyase, EC 4.3.2.2
   (S)-2-[5-Amino-1-(5-phospho-D-ribosyl)imidazole-4-carboxamido]succinate <-> 5-Amino-1-(5-Phospho-D-ribosyl)imidazole-4-carboxamide + Fumarate  (cytosol)
   Genes: WP_055840743.1

21. Adenylsuccinate lyase, EC 4.3.2.2
   N6-(1,2-Dicarboxyethyl)-AMP <-> AMP + Fumarate  (cytosol)
   Genes: WP_055840743.1

22. Fumarate dependent DHORD, EC 1.3.98.1
   (S)-Dihydroorotate + Fumarate -> Orotate + Succinate  (cytosol)
   Genes: WP_055837989.1

23. YUMP synthetase
   Alpha-D-Ribose 5-phosphate + Uracil <-> H2O + Pseudouridine 5 phosphate  (cytosol)
   Genes: WP_055838570.1 or (WP_055838570.1 and WP_055843408.1) or (WP_055838753.1 and WP_055839988.1)

24. Adenylosuccinate synthase, EC 6.3.4.4
   L-Aspartate + GTP + IMP -> N6-(1,2-Dicarboxyethyl)-AMP + GDP + 2 H+ + Phosphate  (cytosol)
   Genes: WP_055838715.1

25. Guanylate kinase  GMPdATP, EC 2.7.4.8
   DATP + GMP <-> DADP + GDP  (cytosol)
   Genes: WP_055834369.1

26. GMP reductase, EC 1.7.1.7
   GMP + 2 H+ + NADPH -> IMP + NADP+ + Ammonium  (cytosol)
   Genes: WP_055835612.1

27. IMP dehydrogenase, EC 1.1.1.205
   H2O + IMP + NAD+ -> H+ + NADH + Xanthosine 5'-phosphate  (cytosol)
   Genes: WP_055838547.1 or WP_055842053.1 or WP_082447992.1

28. GMP synthase, EC 6.3.5.2
   ATP + Ammonium + Xanthosine 5'-phosphate -> AMP + GMP + 2 H+ + Diphosphate  (cytosol)
   Genes: WP_055838544.1 or WP_055841890.1

29. GMP synthase, EC 6.3.5.2
   ATP + L-Glutamine + H2O + Xanthosine 5'-phosphate -> AMP + L-Glutamate + GMP + 2 H+ + Diphosphate  (cytosol)
   Genes: WP_055838544.1 or WP_055841890.1

Genes: WP_055840743.1, WP_055838715.1, WP_055835051.1, WP_082448109.1, WP_055836719.1, WP_055835000.1, WP_055834997.1, WP_055833626.1, WP_055837989.1, WP_201781817.1, WP_055836151.1, WP_055840664.1, WP_055841643.1, WP_055835589.1, WP_055836425.1, WP_055834369.1, WP_055842238.1, WP_055835612.1, WP_055838544.1, WP_055841890.1, WP_055838547.1, WP_055842053.1, WP_082447992.1, WP_055836700.1, WP_055837576.1, WP_055838926.1, WP_055838086.1, WP_055842346.1, WP_156362552.1, WP_055838416.1, WP_055838570.1, WP_055843408.1, WP_055838753.1, WP_055839988.1

Subsystem: Purine and Pyrimidine Biosynthesis